AGORA2 Mogibacterium sp CM50: Reactions with no subsystem
Organism: Mogibacterium sp CM50
1 reaction.

- 0.0030965 10-Formyltetrahydrofolate + 0.0030965 2-Demethylmenaquinone 8 + 0.0030965 5-Methyltetrahydrofolate + 0.0030965 acyl carrier protein + 0.025011 Peptidoglycan polymer (n subunits) + 0.0030965 Adenosylcobalamin + 0.42793 L-alanine + 0.0030965 S-Adenosyl-L-methionine + 0.2467 L-arginine + 0.20083 L-asparagine + 0.20083 L-aspartate + 40.1102 ATP + 0.0030965 calcium(2+) + 0.0030965 Chloride + 0.010648 cardiolipin (tetraoctadecanoyl, n-C18:0) + 0.010648 cardiolipin (14-methyl-hexadecanoyl, anteiso-C17) + 0.010648 cardiolipin (15-methyl-hexadecanoyl, iso-C17) + 0.0030965 Coenzyme A + 0.0030965 Co2+ + 0.084104 CTP + 0.0030965 Cu2+ + 0.076147 L-cysteine + 0.01788 dATP + 0.014163 dCTP + 0.014163 dGTP + DNA replication + 0.01788 dTTP + 0.0030965 Flavin adenine dinucleotide oxidized + 0.0030965 Fe2+ + 0.0030965 Fe3+ + 0.21909 L-glutamine + 0.21909 L-glutamate + 0.50987 Glycine + 0.001806 glycerol teichoic acid (n=45), linked, unsubstituted + 0.001806 glycerol teichoic acid (n=45), linked, D-ala substituted + 0.001806 glycerol teichoic acid (n=45), linked, glucose substituted + 0.0030965 Reduced glutathione + 0.13541 GTP + 35.5403 Water + 0.079264 L-histidine + 0.2418 L-isoleucine + 0.0030965 potassium + 0.37539 L-leucine + 0.28544 L-lysine + 0.1278 L-methionine + 0.0030965 magnesium + 0.0030965 Mn2+ + 0.0030965 Menaquinone 8 + 0.0030965 Nicotinamide adenine dinucleotide + 0.0030965 Nicotinamide adenine dinucleotide phosphate + 0.010648 phosphatidylethanolamine (dioctadecanoyl, n-C18:0) + 0.010648 Phosphatidylethanolamine (14-methyl-hexadecanoyl, anteiso-C17) + 0.010648 Phosphatidylethanolamine (15-methyl-hexadecanoyl, iso-C17) + 0.010648 Phosphatidylglycerol (dioctadecanoyl, n-C18:0) + 0.010648 Phosphatidylglycerol (14-methyl-hexadecanoyl, anteiso-C17) + 0.010648 Phosphatidylglycerol (15-methyl-hexadecanoyl, iso-C17) + 0.15452 L-phenylalanine + 0.0030965 Protoheme + 0.18435 L-proline + Protein biosynthesis + 0.0030965 Putrescine + 0.0030965 Pyridoxal 5-phosphate + 0.0030965 Ubiquinone-8 + 0.0030965 Riboflavin + RNA transcription + 0.17946 L-serine + 0.0030965 Siroheme + 0.0030965 sulfate + 0.0030965 Spermidine + 0.001885 minor teichoic acid (acetylgalactosamine glucose phosphate, n=30) + 0.0030965 5,6,7,8-Tetrahydrofolate + 0.0030965 Thiamine diphosphate + 0.21107 L-threonine + 0.047202 L-tryptophan + 0.12068 L-tyrosine + 0.025011 Undecaprenyl diphosphate + 0.090832 UTP + 0.35223 L-valine + 0.0030965 Zinc -> 0.025011 Peptidoglycan polymer (n-1 subunits) + 40 ADP + 0.0030965 apoprotein + Produced biomass + 0.0030965 Cobinamide + 0.0030965 5,6-Dimethylbenzimidazole + 40 proton + 39.9969 hydrogenphosphate + 0.48461 Diphosphate in the cytoplasm. bio1, no gene assigned.